One subsystem of Path2Models BMID000000140678, a genome-scale metabolic model of Brevibacillus brevis (strain 47 / JCM 6285 / NBRC 100599): 97 reactions and 115 genes.
The model assigns no subsystems; reactions are grouped by the KEGG pathway of their KEGG reaction, so a group may be only a fragment of its pathway. Arrows are two-way because the pipeline did not curate directions.

- pyruvate + ATP ⇌ H(+) + ADP + phosphoenolpyruvate in the intracellular. ATP:pyruvate 2-O-phosphotransferase (EC 2.7.1.40), encoded by BBR47_13840 or BBR47_24680 or BBR47_38090 or MetaCyc_GHYS_1496_MONOMER.
- H(+) + pyruvate + GTP ⇌ H(+) + GDP(2-) + phosphoenolpyruvate in the intracellular. GTP:pyruvate 2-O-phosphotransferase (EC 2.7.1.40), encoded by BBR47_13840 or BBR47_24680.
- thioredoxin + GDP(2-) ⇌ thioredoxin disulfide + H2O + dGDP in the intracellular. 2'-Deoxyguanosine 5'-diphosphate:oxidized-thioredoxin 2'-oxidoreductase (EC 1.17.4.1), encoded by BBR47_16120 or BBR47_31340 or BBR47_31350.
- dGDP + ADP ⇌ ATP + dGMP(2-) in the intracellular. ATP:dGMP phosphotransferase (EC 2.7.4.12, 2.7.4.8), encoded by BBR47_37340.
- H2O + dGMP(2-) ⇌ 2'-deoxyguanosine + phosphate in the intracellular. 2'-Deoxyguanosine 5'-monophosphate phosphohydrolase (EC 3.1.3.2, 3.1.3.31, 3.1.3.5, 3.1.3.6, 3.6.1.11), encoded by BBR47_18100 or BBR47_40350 or BBR47_21290.
- guanine + 2-deoxy-alpha-D-ribose 1-phosphate(2-) ⇌ 2'-deoxyguanosine + phosphate in the intracellular. Deoxyguanosine:orthophosphate ribosyltransferase (EC 2.4.2.1, 2.4.2.4), encoded by BBR47_23830 or BBR47_30250.
- H(+) + dGMP(2-) + ADP ⇌ ATP + 2'-deoxyguanosine in the intracellular. ATP:deoxyguanosine 5'-phosphotransferase (EC 2.7.1.113, 2.7.1.74), encoded by BBR47_21280 or BBR47_18100 or BBR47_21290 or BBR47_40350 or MetaCyc_GHYS_2251_MONOMER.
- H2O + dGTP(3-) ⇌ H(+) + diphosphate(3-) + dGMP(2-) in the intracellular. 2'-Deoxyguanosine 5'-triphosphate diphosphohydrolase (EC 3.5.4.25, 3.6.1.-, 3.6.1.19, 3.6.1.23, 3.6.1.55, 3.6.1.56), encoded by BBR47_17910.
- H2O + L-glutamine zwitterion + 5-phosphoribosyl diphosphate ⇌ diphosphate(3-) + 5-phosphonato-D-ribosylaminium(1-) + L-glutamate in the intracellular. 5-phosphoribosylamine:diphosphate phospho-alpha-D-ribosyltransferase (glutamate-amidating) (EC 2.4.2.14), encoded by BBR47_06010 or MetaCyc_GHYS_694_MONOMER.
- H2O + 5'-xanthylate(2-) + ATP + L-glutamine zwitterion ⇌ 2 H(+) + diphosphate(3-) + GMP(3-) + AMP + L-glutamate in the intracellular. Xanthosine-5'-phosphate:L-glutamine amido-ligase (AMP-forming) (EC 6.3.4.1, 6.3.5.2), encoded by BBR47_05310 or MetaCyc_GHYS_46_MONOMER or MetaCyc_GHYS_624_MONOMER.
- H2O + ATP + L-glutamine zwitterion + N(2)-formyl-N(1)-(5-phospho-D-ribosyl)glycinamide(2-) ⇌ H(+) + 2-(Formamido)-N1-(5-prime-phosphoribosyl)acetamidine + ADP + L-glutamate + phosphate in the intracellular. 5'-Phosphoribosylformylglycinamide:L-glutamine amido-ligase (ADP-forming) (EC 6.3.5.3), encoded by BBR47_05980 or BBR47_05990 or BBR47_06000 or MetaCyc_GHYS_691_MONOMER or MetaCyc_GHYS_692_MONOMER or MetaCyc_GHYS_693_MONOMER.
- H(+) + ATP + 2-(Formamido)-N1-(5-prime-phosphoribosyl)acetamidine ⇌ H(+) + 5-amino-1-(5-phosphonato-D-ribosyl)imidazol-3-ium + ADP + phosphate in the intracellular. 2-(Formamido)-N1-(5-phosphoribosyl)acetamidine cyclo-ligase (ADP-forming) (EC 6.3.3.1), encoded by BBR47_06020 or MetaCyc_GHYS_695_MONOMER.
- 2 H(+) + 5-carboxylatoamino-1-(5-O-phosphonato-D-ribosyl)imidazole(3-) + ADP + phosphate ⇌ ATP + 5-amino-1-(5-phosphonato-D-ribosyl)imidazol-3-ium + bicarbonate in the intracellular. 5-amino-1-(5-phospho-D-ribosyl)imidazole:carbon-dioxide ligase (ADP-forming) (EC 6.3.4.18), encoded by BBR47_05380 or MetaCyc_GHYS_631_MONOMER.
- 2 H(+) + 5-amino-1-(5-phosphonato-D-ribosyl)imidazole-4-carboxylate ⇌ CO(2) + 5-amino-1-(5-phosphonato-D-ribosyl)imidazol-3-ium in the intracellular. 1-(5-phospho-D-ribosyl)-5-amino-4-imidazolecarboxylate carboxy-lyase (EC 4.1.1.21), encoded by MetaCyc_GHYS_630_MONOMER or MetaCyc_GHYS_631_MONOMER.
- 2 H(+) + H2O + allantoate ⇌ CO(2) + NH4(+) + (S)-2-ureidoglycine in the intracellular. allantoate amidinohydrolase (decarboxylating) (EC 3.5.3.9), encoded by BBR47_13310.
- 2 H(+) + carbamoyl phosphate(2-) + ADP ⇌ CO(2) + NH4(+) + ATP in the intracellular. ATP:carbamate phosphotransferase (EC 2.7.2.2), encoded by BBR47_45090 or MetaCyc_GHYS_4665_MONOMER.
- H(+) + CO(2) + 4-aminoimidazole ⇌ H(+) + 5-Amino-4-imidazole carboxylate in the intracellular. R04732 (EC 4.1.1.-), no gene assigned.
- H(+) + H(+) + H2O + 4-ureido-5-imidazole carboxylate ⇌ CO(2) + NH4(+) + 5-Amino-4-imidazole carboxylate in the intracellular. R04857 (EC 3.5.3.-), no gene assigned.
- H(+) + adenine + H2O ⇌ NH4(+) + hypoxanthine in the intracellular. Adenine aminohydrolase (EC 3.5.4.2), encoded by BBR47_06120 or BBR47_14750 or BBR47_56850 or MetaCyc_GHYS_1588_MONOMER or MetaCyc_GHYS_5858_MONOMER.
- hypoxanthine + 2-deoxy-alpha-D-ribose 1-phosphate(2-) ⇌ phosphate + 2'-deoxyinosine in the intracellular. Deoxyinosine:orthophosphate ribosyltransferase (EC 2.4.2.1, 2.4.2.4), encoded by BBR47_23830 or BBR47_30250.
- H(+) + H2O + 2'-deoxyadenosine ⇌ NH4(+) + 2'-deoxyinosine in the intracellular. Deoxyadenosine aminohydrolase (EC 3.5.4.17, 3.5.4.4), no gene assigned.
- 2 H(+) + diphosphate(3-) + GMP(3-) + AMP ⇌ NH4(+) + 5'-xanthylate(2-) + ATP in the intracellular. Xanthosine-5'-phosphate:ammonia ligase (AMP-forming) (EC 6.3.4.1, 6.3.5.2), encoded by BBR47_05310 or MetaCyc_GHYS_624_MONOMER.
- H(+) + H2O + guanine ⇌ NH4(+) + 9H-xanthine in the intracellular. Guanine aminohydrolase (EC 3.5.4.3), encoded by BBR47_05470 or MetaCyc_GHYS_640_MONOMER.
- H(+) + H2O + adenosine ⇌ NH4(+) + inosine in the intracellular. Adenosine aminohydrolase (EC 3.5.4.4), no gene assigned.
- inosine + phosphate ⇌ IMP(2-) + H2O in the intracellular. Inosine 5'-monophosphate phosphohydrolase (EC 3.1.3.1, 3.1.3.31, 3.1.3.5), encoded by BBR47_18100 or BBR47_40350.
- H(+) + IMP(2-) + L-aspartate(1-) + GTP ⇌ 2 H(+) + GDP(2-) + N(6)-(1,2-dicarboxylatoethyl)-AMP(4-) + phosphate in the intracellular. IMP:L-aspartate ligase (GDP-forming) (EC 6.3.4.4), encoded by BBR47_59170 or MetaCyc_GHYS_6090_MONOMER.
- AMP + fumarate(2-) ⇌ N(6)-(1,2-dicarboxylatoethyl)-AMP(4-) in the intracellular. N6-(1,2-dicarboxyethyl)AMP AMP-lyase (fumarate-forming) (EC 4.3.2.2), encoded by BBR47_05390 or MetaCyc_GHYS_632_MONOMER.
- H(+) + GMP(3-) + ATP ⇌ GDP(2-) + ADP in the intracellular. ATP:GMP phosphotransferase (EC 2.7.4.8), encoded by BBR47_37340 or MetaCyc_GHYS_3865_MONOMER.
- A 3'-phosphopolynucleotide + phosphate ⇌ GDP(2-) + A 3'-phosphopolynucleotide in the intracellular. polyribonucleotide:phosphate guanylyltransferase (EC 2.7.7.8), encoded by BBR47_34250.
- A 3'-phosphopolynucleotide + phosphate ⇌ A 3'-phosphopolynucleotide + ADP in the intracellular. polyribonucleotide:phosphate adenylyltransferase (EC 2.7.7.8), encoded by BBR47_34250.
- ATP + A 3'-phosphopolynucleotide ⇌ diphosphate(3-) + A 3'-phosphopolynucleotide in the intracellular. ATP:polynucleotide adenylyltransferase (EC 2.7.7.19, 2.7.7.48, 2.7.7.6), encoded by BBR47_02110 or BBR47_02120 or BBR47_02480 or BBR47_37330 or BBR47_54930.
- A 3'-phosphopolynucleotide + GTP ⇌ diphosphate(3-) + A 3'-phosphopolynucleotide in the intracellular. GTP:RNA guanylyltransferase (DNA-directed) (EC 2.7.7.48, 2.7.7.6), encoded by BBR47_02110 or BBR47_02120 or BBR47_02480 or BBR47_37330 or BBR47_54930.
- diphosphate(3-) + DNA ⇌ dATP + DNA in the intracellular. Deoxyadenosine 5'-triphosphate:DNA deoxynucleotidyltransferase (DNA-directed) (EC 2.7.7.7), encoded by BBR47_00020 or BBR47_00640 or BBR47_00780 or BBR47_09030 or BBR47_13770 or BBR47_14050 or BBR47_20020 or BBR47_34380.
- ATP + dADP ⇌ dATP + ADP in the intracellular. ATP:dADP phosphotransferase (EC 2.7.4.6), encoded by BBR47_24680 or BBR47_13840 or MetaCyc_GHYS_2593_MONOMER.
- pyruvate + dATP ⇌ H(+) + dADP + phosphoenolpyruvate in the intracellular. dATP:pyruvate 2-O-phosphotransferase (EC 2.7.1.40), encoded by BBR47_13840 or BBR47_24680.
- thioredoxin + ADP ⇌ thioredoxin disulfide + H2O + dADP in the intracellular. 2'-Deoxyadenosine 5'-diphosphate:oxidized-thioredoxin 2'-oxidoreductase (EC 1.17.4.1), encoded by BBR47_16120 or BBR47_31340 or BBR47_31350 or MetaCyc_GHYS_3262_MONOMER or MetaCyc_GHYS_3263_MONOMER.
- dADP + ADP ⇌ ATP + dAMP in the intracellular. ATP:dAMP phosphotransferase (EC 2.7.4.11, 2.7.4.3), encoded by BBR47_02420.
- H2O + dAMP ⇌ 2'-deoxyadenosine + phosphate in the intracellular. 2'-Deoxyadenosine 5'-monophosphate phosphohydrolase (EC 3.1.3.5), encoded by BBR47_18100 or BBR47_40350 or BBR47_21290.
- H(+) + dAMP + ADP ⇌ ATP + 2'-deoxyadenosine in the intracellular. ATP:deoxyadenosine 5'-phosphotransferase (EC 2.7.1.74, 2.7.1.76), encoded by BBR47_21290 or BBR47_18100 or BBR47_40350.
- adenine + 2-deoxy-alpha-D-ribose 1-phosphate(2-) ⇌ 2'-deoxyadenosine + phosphate in the intracellular. Deoxyadenosine:orthophosphate ribosyltransferase (EC 2.4.2.1, 2.4.2.4), encoded by BBR47_23830 or BBR47_30250.
- pyruvate + dGTP(3-) ⇌ H(+) + dGDP + phosphoenolpyruvate in the intracellular. dGTP:pyruvate 2-O-phosphotransferase (EC 2.7.1.40), encoded by BBR47_13840 or BBR47_24680.
- H(+) + ATP + dGDP ⇌ dGTP(3-) + ADP in the intracellular. ATP:dGDP phosphotransferase (EC 2.7.4.6), encoded by BBR47_24680 or BBR47_13840 or MetaCyc_GHYS_2593_MONOMER.
- diphosphate(3-) + DNA ⇌ dGTP(3-) + DNA in the intracellular. Deoxyguanosine 5'-triphosphate:DNA deoxynucleotidyltransferase (DNA-directed) (EC 2.7.7.7), encoded by BBR47_00020 or BBR47_00640 or BBR47_00780 or BBR47_09030 or BBR47_13770 or BBR47_14050 or BBR47_20020 or BBR47_34380.
- adenine + 5-phosphoribosyl diphosphate ⇌ diphosphate(3-) + AMP in the intracellular. AMP:diphosphate phospho-D-ribosyltransferase (EC 2.4.2.7, 2.4.2.8), encoded by BBR47_18810 or MetaCyc_GHYS_1994_MONOMER.
- hypoxanthine + 5-phosphoribosyl diphosphate ⇌ diphosphate(3-) + IMP(2-) in the intracellular. IMP:diphosphate phospho-D-ribosyltransferase (EC 2.4.2.8), encoded by BBR47_01220 or MetaCyc_GHYS_4570_MONOMER or MetaCyc_GHYS_154_MONOMER.
- H(+) + NADH(2-) + 5'-xanthylate(2-) ⇌ IMP(2-) + H2O + NAD(+) in the intracellular. IMP:NAD+ oxidoreductase (EC 1.1.1.205), encoded by BBR47_00140 or BBR47_06650 or MetaCyc_GHYS_43_MONOMER or MetaCyc_GHYS_758_MONOMER.
- H2O + ITP(3-) ⇌ H(+) + diphosphate(3-) + IMP(2-) in the intracellular. Inosine 5'-triphosphate pyrophosphohydrolase (EC 3.6.1.-, 3.6.1.19, 3.6.1.8), encoded by BBR47_17910.
- IMP(2-) + H2O ⇌ 5-formamido-1-(5-phospho-D-ribosyl)imidazole-4-carboxamide(2-) in the intracellular. IMP 1,2-hydrolase (decyclizing) (EC 2.1.2.3, 3.5.4.10), encoded by BBR47_06060 or MetaCyc_GHYS_699_MONOMER.
- 10-formyltetrahydrofolate(2-) + 5-amino-1-(5-phospho-D-ribosyl)imidazole-4-carboxamide(2-) ⇌ 5-formamido-1-(5-phospho-D-ribosyl)imidazole-4-carboxamide(2-) + (6S)-5,6,7,8-tetrahydrofolate in the intracellular. 10-Formyltetrahydrofolate:5'-phosphoribosyl-5-amino-4-imidazolecarboxamide formyltransferase (EC 2.1.2.3), encoded by BBR47_06060 or BBR47_06030 or BBR47_56450 or MetaCyc_GHYS_699_MONOMER.
- ATP + 5-amino-1-(5-phospho-D-ribosyl)imidazole-4-carboxamide(2-) + formate ⇌ 5-formamido-1-(5-phospho-D-ribosyl)imidazole-4-carboxamide(2-) + ADP + phosphate in the intracellular. 5-formaminoimidazole-4-carboxamide-1-beta-D-ribofuranosyl 5'-monophosphate synthetase (EC 6.3.4.-), encoded by BBR47_06060.
- H(+) + N(2)-formyl-N(1)-(5-phospho-D-ribosyl)glycinamide(2-) + (6S)-5,6,7,8-tetrahydrofolate ⇌ 10-formyltetrahydrofolate(2-) + N(1)-(5-phospho-D-ribosyl)glycinamide(1-) in the intracellular. 10-Formyltetrahydrofolate:5'-phosphoribosylglycinamide formyltransferase (EC 2.1.2.2), encoded by BBR47_06030 or BBR47_06060 or BBR47_56450 or MetaCyc_GHYS_696_MONOMER.
- H(+) + N(1)-(5-phospho-D-ribosyl)glycinamide(1-) + ADP + phosphate ⇌ glycine + ATP + 5-phosphonato-D-ribosylaminium(1-) in the intracellular. 5-Phospho-D-ribosylamine:glycine ligase (ADP-forming) (EC 6.3.4.13), encoded by BBR47_06070 or MetaCyc_GHYS_700_MONOMER.
- glycine + 5-formimidoyltetrahydrofolate(2-) ⇌ N-formimidoylglycine zwitterion + (6S)-5,6,7,8-tetrahydrofolate in the intracellular. 5-Formiminotetrahydrofolate:glycine N-formiminotransferase (EC 2.1.2.4), no gene assigned.
- hypoxanthine + D-ribose 5-phosphate ⇌ IMP(2-) + H2O in the intracellular. 5'-Inosinate phosphoribohydrolase (EC 3.2.2.12), encoded by BBR47_01220.
- 9H-xanthine + 5-phosphoribosyl diphosphate ⇌ diphosphate(3-) + 5'-xanthylate(2-) in the intracellular. XMP:pyrophosphate phosphoribosyltransferase (EC 2.4.2.22, 2.4.2.8), encoded by BBR47_01220 or BBR47_44140 or MetaCyc_GHYS_4570_MONOMER.
- guanine + 5-phosphoribosyl diphosphate ⇌ diphosphate(3-) + GMP(3-) in the intracellular. GMP:diphosphate 5-phospho-alpha-D-ribosyltransferase (EC 2.4.2.22, 2.4.2.7, 2.4.2.8), encoded by BBR47_01220 or BBR47_44140 or BBR47_18810 or MetaCyc_GHYS_4570_MONOMER or MetaCyc_GHYS_154_MONOMER.
- guanosine + phosphate ⇌ GMP(3-) + H2O in the intracellular. Guanosine 5'-monophosphate phosphohydrolase (EC 3.1.3.1, 3.1.3.2, 3.1.3.25, 3.1.3.31, 3.1.3.5, 3.1.3.6, 3.6.1.11), encoded by BBR47_18100 or BBR47_40350.
- H2O + GTP ⇌ H(+) + diphosphate(3-) + GMP(3-) in the intracellular. GTP diphosphohydrolase (diphosphate-forming) (EC 3.5.4.25, 3.6.1.19, 3.6.1.55, 3.6.1.8, 3.6.1.9), encoded by BBR47_17910.
- 2 H(+) + GMP(3-) + GTP ⇌ P(1),P(4)-bis(5'-guanosyl) tetraphosphate(4-) + H2O in the intracellular. P1,P4-bis(5'-guanosyl)-tetraphosphate guanylylhydrolase (EC 3.6.1.17), encoded by MetaCyc_GHYS_1105_MONOMER.
- H(+) + ATP + sulfate ⇌ diphosphate(3-) + adenosine 5'-phosphosulfate in the intracellular. ATP:sulfate adenylyltransferase (EC 2.7.7.4), encoded by BBR47_16160 or BBR47_42660 or MetaCyc_GHYS_1729_MONOMER or MetaCyc_GHYS_4422_MONOMER.
- H(+) + 3'-phosphoadenosine-5'-phosphosulfate + ADP ⇌ adenosine 5'-phosphosulfate + ATP in the intracellular. ATP:adenylylsulfate 3'-phosphotransferase (EC 2.7.1.25), encoded by BBR47_42650 or MetaCyc_GHYS_4421_MONOMER.
- H(+) + diphosphate(3-) + 5'-xanthylate(2-) ⇌ XTP(3-) + H2O in the intracellular. XTP pyrophosphohydrolase (EC 3.6.1.-, 3.6.1.19), encoded by BBR47_17910.
- dITP + H2O ⇌ H(+) + diphosphate(3-) + dIMP in the intracellular. 2'-Deoxyinosine-5'-triphosphate pyrophosphohydrolase (EC 3.6.1.-, 3.6.1.19), encoded by BBR47_17910.
- 5-phosphoribosyl diphosphate + 5-amino-4-imidazolecarboxyamide ⇌ diphosphate(3-) + 5-amino-1-(5-phospho-D-ribosyl)imidazole-4-carboxamide(2-) in the intracellular. 1-(5'-Phosphoribosyl)-5-amino-4-imidazolecarboxamide:pyrophosphate phosphoribosyltransferase (EC 2.4.2.7), encoded by BBR47_18810.
- (2S)-2-[5-amino-1-(5-O-phosphonato-beta-D-ribosyl)imidazole-4-carboxamido]succinate ⇌ 5-amino-1-(5-phospho-D-ribosyl)imidazole-4-carboxamide(2-) + fumarate(2-) in the intracellular. 1-(5'-Phosphoribosyl)-5-amino-4-(N-succinocarboxamide)-imidazole AMP-lyase (EC 4.3.2.2), encoded by BBR47_05390 or MetaCyc_GHYS_632_MONOMER.
- H(+) + guanosine 3',5'-bis(diphosphate) + H2O ⇌ diphosphate(3-) + GDP(2-) in the intracellular. guanosine-3',5'-bis(diphosphate) 3'-diphosphohydrolase (EC 3.1.7.2), encoded by MetaCyc_GHYS_1995_MONOMER.
- H(+) + GTP + ADP ⇌ ATP + GDP(2-) in the intracellular. ATP:GDP phosphotransferase (EC 2.7.4.6, 2.7.4.8), encoded by BBR47_24680 or BBR47_13840 or MetaCyc_GHYS_2593_MONOMER.
- H(+) + H2O + GTP ⇌ H(+) + GDP(2-) + phosphate in the intracellular. GTP phosphohydrolase (EC 3.6.1.15, 3.6.1.3, 3.6.1.5, 3.6.5.-, 3.6.5.1, 3.6.5.2, 3.6.5.3, 3.6.5.4, 3.6.5.5, 3.6.5.6, 3.6.5.n1), encoded by MetaCyc_GHYS_3855_MONOMER or MetaCyc_GHYS_3944_MONOMER.
- H2O + 5'-xanthylate(2-) ⇌ xanthosine + phosphate in the intracellular. Xanthosine 5'-phosphate phosphohydrolase (EC 3.1.3.5), encoded by BBR47_18100 or BBR47_40350.
- 9H-xanthine + alpha-D-ribose 1-phosphate(2-) ⇌ xanthosine + phosphate in the intracellular. Xanthosine:orthophosphate ribosyltransferase (EC 2.4.2.-, 2.4.2.1), encoded by BBR47_23830 or BBR47_30250 or MetaCyc_GHYS_1626_MONOMER or MetaCyc_GHYS_2507_MONOMER or MetaCyc_GHYS_3153_MONOMER.
- H2O + xanthosine ⇌ 9H-xanthine + beta-D-ribose in the intracellular. Xanthosine ribohydrolase (EC 3.2.2.1), encoded by BBR47_56890.
- H2O + adenosine ⇌ adenine + beta-D-ribose in the intracellular. Adenosine ribohydrolase (EC 3.2.2.1, 3.2.2.7, 3.2.2.8), encoded by BBR47_56890 or BBR47_23830 or BBR47_30250.
- H2O + inosine ⇌ hypoxanthine + beta-D-ribose in the intracellular. Inosine ribohydrolase (EC 3.2.2.1, 3.2.2.2, 3.2.2.8), encoded by BBR47_56890.
- H2O + guanosine ⇌ guanine + beta-D-ribose in the intracellular. Guanosine ribohydrolase (EC 3.2.2.1, 3.2.2.2, 3.2.2.8), encoded by BBR47_56890.
- guanine + alpha-D-ribose 1-phosphate(2-) ⇌ guanosine + phosphate in the intracellular. guanosine:phosphate alpha-D-ribosyltransferase (EC 2.4.2.1, 2.4.2.15), encoded by BBR47_23830 or BBR47_30250 or MetaCyc_GHYS_2507_MONOMER or MetaCyc_GHYS_3153_MONOMER.
- hypoxanthine + alpha-D-ribose 1-phosphate(2-) ⇌ inosine + phosphate in the intracellular. inosine:phosphate alpha-D-ribosyltransferase (EC 2.4.2.1, 2.4.2.15, 2.4.2.44), encoded by BBR47_23830 or BBR47_30250.
- H2O + hypoxanthine + NAD(+) ⇌ H(+) + NADH(2-) + 9H-xanthine in the intracellular. hypoxanthine:NAD+ oxidoreductase (EC 1.1.1.204, 1.17.1.4), no gene assigned.
- H(+) + 4-ureido-5-imidazole carboxylate ⇌ 9H-xanthine + H2O in the intracellular. R02141 (EC 3.5.2.-), no gene assigned.
- adenosine + phosphate ⇌ adenine + alpha-D-ribose 1-phosphate(2-) in the intracellular. Adenosine:phosphate alpha-D-ribosyltransferase (EC 2.4.2.1, 2.4.2.28), encoded by BBR47_23830 or BBR47_30250 or BBR47_56890.
- alpha-D-ribose 1-phosphate(2-) ⇌ D-ribose 5-phosphate in the intracellular. D-Ribose 1,5-phosphomutase (EC 5.4.2.2, 5.4.2.7), encoded by BBR47_23820 or BBR47_17570 or MetaCyc_GHYS_2506_MONOMER.
- H(+) + AMP + 5-phosphoribosyl diphosphate ⇌ ATP + D-ribose 5-phosphate in the intracellular. ATP:D-ribose-5-phosphate diphosphotransferase (EC 2.7.6.1), encoded by BBR47_00990 or MetaCyc_GHYS_131_MONOMER.
- H2O + ADP-D-ribose ⇌ 2 H(+) + AMP + D-ribose 5-phosphate in the intracellular. ADP-ribose ribophosphohydrolase (EC 3.6.1.-, 3.6.1.13, 3.6.1.21, 3.6.1.53), encoded by BBR47_23760 or MetaCyc_GHYS_2500_MONOMER or MetaCyc_GHYS_4914_MONOMER.
- H(+) + (2S)-2-[5-amino-1-(5-O-phosphonato-beta-D-ribosyl)imidazole-4-carboxamido]succinate + ADP + phosphate ⇌ ATP + L-aspartate(1-) + 5-amino-1-(5-phosphonato-D-ribosyl)imidazole-4-carboxylate in the intracellular. 1-(5-Phosphoribosyl)-5-amino-4-carboxyimidazole:L-aspartate ligase (ADP-forming) (EC 6.3.2.6), encoded by BBR47_05970 or MetaCyc_GHYS_690_MONOMER.
- 5-amino-1-(5-phosphonato-D-ribosyl)imidazole-4-carboxylate ⇌ 5-carboxylatoamino-1-(5-O-phosphonato-D-ribosyl)imidazole(3-) in the intracellular. 5-carboxyamino-1-(5-phospho-D-ribosyl)imidazole carboxymutase (EC 5.4.99.18), encoded by BBR47_05370 or MetaCyc_GHYS_630_MONOMER.
- ATP + ADP ⇌ ATP + ADP in the intracellular. ATP:ADP phosphatransferase (EC 2.4.2.12, 2.7.4.6, 3.6.4.10), encoded by BBR47_24680 or BBR47_13840.
- AMP + ATP ⇌ 2 ADP in the intracellular. ATP:AMP phosphotransferase (EC 2.7.4.3), encoded by BBR47_02420 or MetaCyc_GHYS_292_MONOMER.
- H(+) + ATP + IDP ⇌ ITP(3-) + ADP in the intracellular. ATP:IDP phosphotransferase (EC 2.7.4.6), encoded by BBR47_24680.
- H2O + 2',3'-cyclic GMP ⇌ H(+) + 3'-GMP in the intracellular. 2',3'-Cyclic GMP 3'-nucleotidohydrolase (EC 3.1.4.16), encoded by BBR47_18600 or BBR47_56730.
- H2O + 2',3'-cyclic AMP ⇌ H(+) + 3'-AMP in the intracellular. 2',3'-Cyclic AMP 3'-nucleotidohydrolase (EC 3.1.4.16), encoded by BBR47_18600 or BBR47_56730.
- dIDP + ATP ⇌ dITP + ADP in the intracellular. ATP:dIDP phosphotransferase (EC 2.7.4.6), encoded by BBR47_24680.
- H(+) + AMP + ADP ⇌ adenosine + ATP in the intracellular. ATP:adenosine 5'-phosphotransferase (EC 2.7.1.20, 2.7.1.74), encoded by BBR47_21290 or BBR47_18100 or BBR47_40350.
- adenosine + phosphate ⇌ AMP + H2O in the intracellular. Adenosine 5'-monophosphate phosphohydrolase (EC 3.1.3.1, 3.1.3.2, 3.1.3.31, 3.1.3.5, 3.1.3.6, 3.6.1.11, 3.6.1.5, 3.6.1.9), encoded by BBR47_18100 or BBR47_40350 or BBR47_21290.
- H2O + ATP ⇌ H(+) + ADP + phosphate in the intracellular. ATP phosphohydrolase (EC 3.6.3.6), encoded by MetaCyc_GHYS_3944_MONOMER or MetaCyc_GHYS_1904_MONOMER.
- oxalurate + phosphate ⇌ carbamoyl phosphate(2-) + oxamate in the intracellular. Carbamoyl-phosphate:oxamate carbamoyltransferase (EC 2.1.3.5), no gene assigned.
- H(+) + oxalurate + NADPH ⇌ (-)-ureidoglycolate + NADP(+) in the intracellular. (S)-Ureidoglycolate:NADP+ oxidoreductase (EC 1.1.1.154), encoded by MetaCyc_GHYS_3217_MONOMER.
- 2 H(+) + guanosine 3',5'-bis(diphosphate) + phosphate ⇌ H(+) + guanosine 3'-diphosphate 5'-triphosphate + H2O in the intracellular. guanosine 3'-diphosphate 5'-triphosphate 5'-phosphohydrolase (EC 3.6.1.11, 3.6.1.40), no gene assigned.
- H(+) + AMP + guanosine 3'-diphosphate 5'-triphosphate ⇌ ATP + GTP in the intracellular. ATP:GTP 3'-diphosphotransferase (EC 2.7.6.5), encoded by BBR47_18820 or BBR47_43680 or MetaCyc_GHYS_1995_MONOMER or MetaCyc_GHYS_4522_MONOMER.

Subsystem: Purine metabolism